# Biosynthesis of secondary metabolites - Mucilaginibacter celer (part 2 of 3)
KEGG pathway muh01110
Organism: Mucilaginibacter celer (Prokaryotes > Bacteria > Bacteroidota > Mucilaginibacter)
Genes are placed on KEGG's reference pathway by orthology. The organism may not use every step.

## Pantothenate biosynthesis, valine/L-aspartate => pantothenate (module M00119, partly present)
(4) New starting compound: L-Aspartate <=> beta-Alanine. L-Aspartate <=> beta-Alanine + CO2 (R00489, EC 4.1.1.11). Catalysed by aspartate 1-decarboxylase: HYN43_021555.
(5) (R)-Pantoate + beta-Alanine <=> Pantothenate. ATP + (R)-Pantoate + beta-Alanine <=> AMP + Diphosphate + Pantothenate (R02473, EC 6.3.2.1). Catalysed by pantoate--beta-alanine ligase: HYN43_021560.

## Ornithine-ammonia cycle (module M00978, partly present)
(1) Ammonia <=> L-Glutamine. ATP + L-Glutamate + Ammonia <=> ADP + Orthophosphate + L-Glutamine (R00253, EC 6.3.1.2). Catalysed by glutamine synthetase: HYN43_004800, HYN43_004815, HYN43_015640.
(2) L-Glutamine <=> Carbamoyl phosphate. 2 ATP + L-Glutamine + HCO3- + H2O <=> 2 ADP + Orthophosphate + L-Glutamate + Carbamoyl phosphate (R00575, EC 6.3.5.5). Catalysed by carbamoyl-phosphate synthase large subunit: HYN43_021545; carbamoyl-phosphate synthase small subunit: HYN43_028680.
(3) Carbamoyl phosphate <=> L-Citrulline. Reaction R01398. No gene is listed for this step.
(4) L-Citrulline <=> N-(L-Arginino)succinate. ATP + L-Citrulline + L-Aspartate <=> AMP + Diphosphate + N-(L-Arginino)succinate (R01954, EC 6.3.4.5). Catalysed by argininosuccinate synthase: argG (HYN43_011580).
(5) N-(L-Arginino)succinate <=> L-Arginine. N-(L-Arginino)succinate <=> Fumarate + L-Arginine (R01086, EC 4.3.2.1). Catalysed by argininosuccinate lyase: argH (HYN43_017030).
(6) L-Arginine <=> CO2 + Ammonia. Reaction R13308. No gene is listed for this step.

## Phenylalanine biosynthesis, chorismate => phenylpyruvate => phenylalanine (module M00024, partly present)
(1) Chorismate <=> Prephenate (R01715, EC 5.4.99.5). Catalysed by chorismate mutase: HYN43_008600.
(2) Prephenate <=> Phenylpyruvate. Prephenate <=> Phenylpyruvate + H2O + CO2 (R01373, EC 4.2.1.51). Catalysed by prephenate dehydratase: HYN43_008605.
(3) Phenylpyruvate <=> L-Phenylalanine. L-Phenylalanine + 2-Oxoglutarate <=> Phenylpyruvate + L-Glutamate (R00694, EC 2.6.1.1, 2.6.1.9). Catalysed by aspartate aminotransferase: HYN43_004685, HYN43_008540, HYN43_026700; histidinol-phosphate aminotransferase: HYN43_006890, hisC.

## Zeaxanthin biosynthesis, lycopene => beta-carotene => zeaxanthin (module M01045, partly present)
(1) Lycopene <=> gamma-Carotene. Reaction R05341. No gene is listed for this step.
(2) gamma-Carotene <=> beta-Carotene. Reaction R03824. No gene is listed for this step.
(3) beta-Carotene <=> beta-Cryptoxanthin. beta-Carotene + 2 Reduced ferredoxin + H+ + Oxygen <=> beta-Cryptoxanthin + 2 Oxidized ferredoxin + H2O (R07558, EC 1.14.15.24). Catalysed by beta-carotene 3-hydroxylase: HYN43_019580, HYN43_020770.
(4) beta-Cryptoxanthin <=> Zeaxanthin. beta-Cryptoxanthin + 2 Reduced ferredoxin + H+ + Oxygen <=> Zeaxanthin + 2 Oxidized ferredoxin + H2O (R07559, EC 1.14.15.24). Catalysed by beta-carotene 3-hydroxylase: HYN43_019580, HYN43_020770.

## Further reactions
* Delta7-Avenasterol <=> 5-Dehydroavenasterol. Delta7-Avenasterol + 2 Ferrocytochrome b5 + Oxygen + 2 H+ <=> 5-Dehydroavenasterol + 2 Ferricytochrome b5 + 2 H2O (R07486, EC 1.14.19.20). Catalysed by Delta7-sterol 5-desaturase: HYN43_020620.
* Episterol <=> 5-Dehydroepisterol. Episterol + 2 Ferrocytochrome b5 + Oxygen + 2 H+ <=> 5-Dehydroepisterol + 2 Ferricytochrome b5 + 2 H2O (R07491, EC 1.14.19.20). Catalysed by Delta7-sterol 5-desaturase: HYN43_020620.
* Acetyl-CoA <=> Acetoacetyl-CoA. 2 Acetyl-CoA <=> CoA + Acetoacetyl-CoA (R00238, EC 2.3.1.9). Catalysed by acetyl-CoA C-acetyltransferase: HYN43_013455.
* trans-Anhydromevalonate 5-phosphate <=> Isopentenyl phosphate. trans-Anhydromevalonate 5-phosphate <=> Isopentenyl phosphate + CO2 (R12895, EC 4.1.1.126). Catalysed by flavin prenyltransferase: HYN43_009300.
* 2-Phosphoglycolate <=> Glycolate. 2-Phosphoglycolate + H2O <=> Glycolate + Orthophosphate (R01334, EC 3.1.3.18). Catalysed by phosphoglycolate phosphatase: HYN43_006985, HYN43_011935.
* Hydrogen peroxide <=> Oxygen. 2 Hydrogen peroxide <=> Oxygen + 2 H2O (R00009, EC 1.11.1.6). Catalysed by catalase: HYN43_021300, HYN43_029470.
* Glycine <=> L-Serine. 5,10-Methylenetetrahydrofolate + Glycine + H2O <=> Tetrahydrofolate + L-Serine (R00945, EC 2.1.2.1). Catalysed by glycine hydroxymethyltransferase: HYN43_020220.
* Glycine <=> Ammonia. Glycine + Tetrahydrofolate + NAD+ <=> 5,10-Methylenetetrahydrofolate + Ammonia + CO2 + NADH + H+ (R01221, EC 1.4.1.27). Catalysed by glycine cleavage system P protein (glycine dehydrogenase): gcvP (HYN43_029720); dihydrolipoyl dehydrogenase: lpdA (HYN43_002825), lpdA (HYN43_015660), lpdA (HYN43_019585); glycine cleavage system T protein (aminomethyltransferase): gcvT (HYN43_024950); glycine cleavage system H protein: gcvH (HYN43_024745).
* Demethylmenaquinol <=> Menaquinol. Demethylmenaquinol + S-Adenosyl-L-methionine <=> Menaquinol + S-Adenosyl-L-homocysteine (R09736, EC 2.1.1.163). Catalysed by demethylmenaquinone methyltransferase / 2-methoxy-6-polyprenyl-1,4-benzoquinol methylase: ubiE (HYN43_017815).
* 4-Hydroxybenzoate + all-trans-Polyprenyl diphosphate <=> 4-Hydroxy-3-polyprenylbenzoate. all-trans-Polyprenyl diphosphate + 4-Hydroxybenzoate <=> 4-Hydroxy-3-polyprenylbenzoate + Diphosphate (R05000, EC 2.5.1.39). Catalysed by 4-hydroxybenzoate polyprenyltransferase: HYN43_017845.
* 4-Hydroxy-3-polyprenylbenzoate <=> 2-Polyprenylphenol. 2-Polyprenylphenol + CO2 <=> 4-Hydroxy-3-polyprenylbenzoate (R04985, EC 4.1.1.98). Catalysed by 4-hydroxy-3-polyprenylbenzoate decarboxylase: HYN43_018605; flavin prenyltransferase: HYN43_009300.
* 2-Methoxy-6-all-trans-polyprenyl-1,4-benzoquinol <=> 5-Methoxy-2-methyl-3-(all-trans-polyprenyl)benzene-1,4-diol. S-Adenosyl-L-methionine + 2-Methoxy-6-all-trans-polyprenyl-1,4-benzoquinol <=> S-Adenosyl-L-homocysteine + 5-Methoxy-2-methyl-3-(all-trans-polyprenyl)benzene-1,4-diol (R09737, EC 2.1.1.201). Catalysed by demethylmenaquinone methyltransferase / 2-methoxy-6-polyprenyl-1,4-benzoquinol methylase: ubiE.
* D-Fructose 6-phosphate <=> D-Mannose 6-phosphate. D-Mannose 6-phosphate <=> D-Fructose 6-phosphate (R00772, EC 5.3.1.8). Catalysed by mannose-6-phosphate isomerase: HYN43_001295.
* D-Mannose 6-phosphate <=> D-Mannose 1-phosphate (R01818, EC 5.4.2.8). Catalysed by phosphomannomutase: glmM (HYN43_006835).
* D-Mannose 1-phosphate <=> GDP-mannose. GTP + D-Mannose 1-phosphate <=> Diphosphate + GDP-mannose (R00885, EC 2.7.7.13). Catalysed by mannose-1-phosphate guanylyltransferase: HYN43_012125.
* L-Galactose <=> L-Galactono-1,4-lactone. L-Galactose + NAD+ <=> L-Galactono-1,4-lactone + NADH + H+ (R07675, EC 1.1.1.122). Catalysed by D-threo-aldose 1-dehydrogenase: HYN43_005505.
* Uroporphyrinogen III <=> Precorrin 2. 2 S-Adenosyl-L-methionine + Uroporphyrinogen III <=> 2 S-Adenosyl-L-homocysteine + Precorrin 2 (R03194, EC 2.1.1.107). Catalysed by uroporphyrin-III C-methyltransferase: cobA (HYN43_005875), cobA (HYN43_007025).
* Anthraniloyl-CoA <=> 2-Methylquinolin-4-ol. Anthraniloyl-CoA + 2 Malonyl-CoA <=> 2-Methylquinolin-4-ol + 3 CO2 + 3 CoA (R12049, EC 2.3.1.-). Catalysed by acyl carrier protein: HYN43_023230, HYN43_023270, HYN43_025635.
* Indoleglycerol phosphate <=> Indole. Indoleglycerol phosphate <=> Indole + D-Glyceraldehyde 3-phosphate (R02340, EC 4.2.1.20). Catalysed by tryptophan synthase alpha chain: HYN43_015760; tryptophan synthase beta chain: trpB.
* L-Methionine <=> S-Adenosyl-L-methionine. Orthophosphate + Diphosphate + S-Adenosyl-L-methionine <=> ATP + L-Methionine + H2O (R00177, EC 2.5.1.6). Catalysed by S-adenosylmethionine synthetase: HYN43_001000.
* Acetyl-CoA + Oxaloacetate <=> Citrate. Citrate + CoA <=> Acetyl-CoA + H2O + Oxaloacetate (R00351, EC 2.3.3.1). Catalysed by citrate synthase: HYN43_005305.
* Citrate <=> cis-Aconitate. Citrate <=> cis-Aconitate + H2O (R01325, EC 4.2.1.3). Catalysed by aconitate hydratase: HYN43_020380.
* cis-Aconitate <=> Isocitrate. Isocitrate <=> cis-Aconitate + H2O (R01900, EC 4.2.1.3). Catalysed by aconitate hydratase: HYN43_020380.
* L-Serine <=> O-Acetyl-L-serine. L-Serine + Acetyl-CoA <=> O-Acetyl-L-serine + CoA (R00586, EC 2.3.1.30). Catalysed by serine O-acetyltransferase: HYN43_018175, HYN43_023650.
* alpha-Carotene <=> Zeinoxanthin. alpha-Carotene + 2 Reduced ferredoxin + H+ + Oxygen <=> Zeinoxanthin + 2 Oxidized ferredoxin + H2O (R07530, EC 1.14.15.24). Catalysed by beta-carotene 3-hydroxylase: HYN43_019580, HYN43_020770.
* 12,18-Didecarboxysiroheme <=> Fe-coproporphyrin III (R12001). Catalysed by Fe-coproporphyrin III synthase: HYN43_012240.
* L-Arogenate <=> L-Phenylalanine. L-Arogenate <=> L-Phenylalanine + H2O + CO2 (R00691, EC 4.2.1.51). Catalysed by prephenate dehydratase: HYN43_008605.
* L-Histidine => Hercynine. L-Histidine + 3 S-Adenosyl-L-methionine + H+ <=> Hercynine + 3 S-Adenosyl-L-homocysteine (R01169, EC 2.1.1.44). Catalysed by L-histidine Nalpha-methyltransferase: HYN43_022905.
* trans,trans-Farnesyl diphosphate <=> di-trans,poly-cis-Undecaprenyl diphosphate. trans,trans-Farnesyl diphosphate + 8 Isopentenyl diphosphate <=> di-trans,poly-cis-Undecaprenyl diphosphate + 8 Diphosphate (R06447, EC 2.5.1.31). Catalysed by undecaprenyl diphosphate synthase: HYN43_017765.
* trans,trans-Farnesyl diphosphate <=> all-trans-Octaprenyl diphosphate. trans,trans-Farnesyl diphosphate + 5 Isopentenyl diphosphate <=> all-trans-Octaprenyl diphosphate + 5 Diphosphate (R09248, EC 2.5.1.90). Catalysed by octaprenyl-diphosphate synthase: HYN43_020635.
* Acyl-carrier protein + Malonyl-CoA <=> Malonyl-[acyl-carrier protein]. Malonyl-CoA + Acyl-carrier protein <=> CoA + Malonyl-[acyl-carrier protein] (R01626, EC 2.3.1.39). Catalysed by [acyl-carrier-protein] S-malonyltransferase: fabD (HYN43_026475).
* Acetyl-CoA <=> Malonyl-CoA. ATP + Acetyl-CoA + HCO3- <=> ADP + Orthophosphate + Malonyl-CoA (R00742, EC 6.4.1.2). Catalysed by acetyl-CoA carboxylase, biotin carboxylase subunit: accC (HYN43_006915), accC (HYN43_025700); acetyl-CoA carboxylase carboxyl transferase subunit alpha: HYN43_019395; acetyl-CoA carboxylase carboxyl transferase subunit beta: HYN43_010880; acetyl-CoA carboxylase biotin carboxyl carrier protein: accB (HYN43_025705).
* Acetaldehyde <=> Acetate. Acetaldehyde + NAD+ + H2O <=> Acetate + NADH + H+ (R00710, EC 1.2.1.3). Catalysed by aldehyde dehydrogenase (NAD+): HYN43_003120, HYN43_008665.
* Acetate <=> Acetyl-CoA. ATP + Acetate + CoA <=> AMP + Diphosphate + Acetyl-CoA (R00235, EC 6.2.1.1). Catalysed by acetyl-CoA synthetase: acs (HYN43_021770).
* cis-beta-D-Glucosyl-2-hydroxycinnamate <=> cis-2-Hydroxycinnamate. cis-beta-D-Glucosyl-2-hydroxycinnamate + H2O <=> cis-2-Hydroxycinnamate + D-Glucose (R04998, EC 3.2.1.21). Catalysed by beta-glucosidase: HYN43_000640, HYN43_002225, HYN43_004940, HYN43_006820, HYN43_006845, HYN43_007225, HYN43_009625, bglX (HYN43_016875), HYN43_021070, HYN43_022295, HYN43_022300; beta-glucosidase: HYN43_012025.
* Malonyl-CoA <=> Dodecanoyl-[acyl-carrier protein]. Malonyl-CoA + Acetyl-CoA <=> Dodecanoyl-[acyl-carrier protein] (R11671). Catalysed by 3-oxoacyl-[acyl-carrier protein] reductase: HYN43_010255, HYN43_020785, HYN43_020885, fabG (HYN43_023220), HYN43_023435, HYN43_026685, HYN43_026690, fabG (HYN43_028505); enoyl-[acyl-carrier protein] reductase I: HYN43_000170; [acyl-carrier-protein] S-malonyltransferase: fabD.
* L-Aspartate <=> Oxaloacetate. L-Aspartate + 2-Oxoglutarate <=> Oxaloacetate + L-Glutamate (R00355, EC 2.6.1.1). Catalysed by aspartate aminotransferase: HYN43_004685, HYN43_008540, HYN43_026700.
* Oxaloacetate <=> Phosphoenolpyruvate. ATP + Oxaloacetate <=> ADP + Phosphoenolpyruvate + CO2 (R00341, EC 4.1.1.49). Catalysed by phosphoenolpyruvate carboxykinase (ATP): pckA (HYN43_002355).
* Pyruvate <=> Phosphoenolpyruvate. ATP + Pyruvate <=> ADP + Phosphoenolpyruvate (R00200, EC 2.7.1.40). Catalysed by pyruvate kinase: pyk (HYN43_025645).
* Pyruvate <=> Acetyl-CoA. Pyruvate + CoA + NAD+ <=> Acetyl-CoA + CO2 + NADH + H+ (R00209, EC 1.2.1.104). Catalysed by pyruvate dehydrogenase E1 component subunit alpha: pdhA (HYN43_026045); pyruvate dehydrogenase E1 component subunit beta: HYN43_026240; dihydrolipoyl dehydrogenase: lpdA; pyruvate dehydrogenase E2 component (dihydrolipoyllysine-residue acetyltransferase): HYN43_026050.
* 4-Coumarate <=> 4-Hydroxystyrene. 4-Coumarate <=> 4-Hydroxystyrene + CO2 (R02952, EC 4.1.1.102). Catalysed by flavin prenyltransferase: HYN43_009300.
* Sinapyl alcohol <=> Syringyl lignin (R03919, EC 1.11.1.21). Catalysed by catalase-peroxidase: katG (HYN43_014485).
* Dopamine <=> 3,4-Dihydroxyphenylacetaldehyde. Dopamine + H2O + Oxygen <=> 3,4-Dihydroxyphenylacetaldehyde + Ammonia + Hydrogen peroxide (R04300, EC 1.4.3.21, 1.4.3.4). Catalysed by monoamine oxidase: HYN43_003880, HYN43_006885; primary-amine oxidase: HYN43_010485.
* L-Tyrosine <=> 3-(4-Hydroxyphenyl)pyruvate. L-Tyrosine + 2-Oxoglutarate <=> 3-(4-Hydroxyphenyl)pyruvate + L-Glutamate (R00734, EC 2.6.1.1, 2.6.1.9). Catalysed by aspartate aminotransferase: HYN43_004685, HYN43_008540, HYN43_026700; histidinol-phosphate aminotransferase: HYN43_006890, hisC.
* Coniferyl alcohol <=> Guaiacyl lignin (R02596, EC 1.11.1.21). Catalysed by catalase-peroxidase: katG.
* 4-Coumaryl alcohol <=> p-Hydroxyphenyl lignin (R04007, EC 1.11.1.21). Catalysed by catalase-peroxidase: katG.
* Dimethylallyl diphosphate <=> tRNA containing 6-isopentenyladenosine. Dimethylallyl diphosphate + tRNA adenine <=> Diphosphate + tRNA containing 6-isopentenyladenosine (R01122, EC 2.5.1.75). Catalysed by tRNA dimethylallyltransferase: miaA (HYN43_018080).
* Dimethylallyl diphosphate <=> 1-Hydroxy-2-methyl-2-butenyl 4-diphosphate. Dimethylallyl diphosphate + 2 Oxidized ferredoxin + H2O <=> 1-Hydroxy-2-methyl-2-butenyl 4-diphosphate + 2 Reduced ferredoxin + 2 H+ (R08210, EC 1.17.7.4). Catalysed by 4-hydroxy-3-methylbut-2-en-1-yl diphosphate reductase: HYN43_029970.
* Chorismate <=> 3-[(1-Carboxyvinyl)oxy]benzoate. Chorismate <=> 3-[(1-Carboxyvinyl)oxy]benzoate + H2O (R10666, EC 4.2.1.151). Catalysed by chorismate dehydratase: HYN43_009480.
* 3-[(1-Carboxyvinyl)oxy]benzoate <=> 6-Amino-6-deoxyfutalosine. S-Adenosyl-L-methionine + 3-[(1-Carboxyvinyl)oxy]benzoate + H2O <=> 6-Amino-6-deoxyfutalosine + L-Methionine + HCO3- (R10667, EC 2.5.1.120). Catalysed by aminodeoxyfutalosine synthase: mqnE (HYN43_009490).
* Dehypoxanthine futalosine <=> Cyclic dehypoxanthine futalosine. Dehypoxanthine futalosine + S-Adenosyl-L-methionine <=> Cyclic dehypoxanthine futalosine + 5'-Deoxyadenosine + L-Methionine (R08588, EC 1.21.98.1). Catalysed by cyclic dehypoxanthinyl futalosine synthase: mqnC (HYN43_012540).
* Cyclic dehypoxanthine futalosine <=> 1,4-Dihydroxy-6-naphthoate. Cyclic dehypoxanthine futalosine <=> 1,4-Dihydroxy-6-naphthoate + Glycerone (R08589, EC 4.1.99.29). Catalysed by 5,8-dihydroxy-2-naphthoate synthase: HYN43_026495.
* Menaquinone <=> Menaquinol. Menaquinone + H+ + NADH <=> Menaquinol + NAD+ (R02964, EC 1.6.5.2). Catalysed by NAD(P)H dehydrogenase (quinone): HYN43_011075; NAD(P)H dehydrogenase (quinone): HYN43_002840, HYN43_002925, HYN43_002975, HYN43_003075.
* 6-Amino-6-deoxyfutalosine <=> Futalosine. 6-Amino-6-deoxyfutalosine + H2O <=> Futalosine + Ammonia (R10695, EC 3.5.4.40). Catalysed by aminodeoxyfutalosine deaminase: HYN43_020200.
* Futalosine <=> Dehypoxanthine futalosine. Futalosine + H2O <=> Dehypoxanthine futalosine + Hypoxanthine (R08587, EC 3.2.2.26). Catalysed by futalosine hydrolase: mqnB (HYN43_026490).
* Phylloquinol <=> Phylloquinone. Phylloquinone + NADH + H+ <=> Phylloquinol + NAD+ (R03816, EC 1.6.5.2). Catalysed by NAD(P)H dehydrogenase (quinone): HYN43_011075; NAD(P)H dehydrogenase (quinone): HYN43_002840, HYN43_002925, HYN43_002975, HYN43_003075.
* L-Valine <=> 3-Methyl-2-oxobutanoic acid. L-Valine + H2O + NAD+ <=> 3-Methyl-2-oxobutanoic acid + Ammonia + NADH + H+ (R01434, EC 1.4.1.9). Catalysed by leucine dehydrogenase: HYN43_017320.
* L-Isoleucine <=> (S)-3-Methyl-2-oxopentanoic acid. L-Isoleucine + NAD+ + H2O <=> (S)-3-Methyl-2-oxopentanoic acid + Ammonia + NADH + H+ (R02196, EC 1.4.1.9). Catalysed by leucine dehydrogenase: HYN43_017320.
* 2-Oxoglutarate <=> Succinyl-CoA. 2-Oxoglutarate + CoA + NAD+ <=> Succinyl-CoA + CO2 + NADH + H+ (R08549, EC 1.2.1.105). Catalysed by 2-oxoglutarate dehydrogenase E1 component: HYN43_020005; dihydrolipoyl dehydrogenase: lpdA; 2-oxoglutarate dehydrogenase E2 component (dihydrolipoamide succinyltransferase): HYN43_010710, odhB (HYN43_020000).
* L-Glutamate <=> 2-Oxoglutarate. 2 L-Glutamate + NADP+ <=> L-Glutamine + 2-Oxoglutarate + NADPH + H+ (R00114, EC 1.4.1.13). Catalysed by glutamate synthase (NADPH) large chain: HYN43_013600; glutamate synthase (NADPH) small chain: gltD (HYN43_013605).
* L-Glutamate <=> L-Glutamyl 5-phosphate. ATP + L-Glutamate <=> ADP + L-Glutamyl 5-phosphate (R00239, EC 2.7.2.11). Catalysed by glutamate 5-kinase: proB (HYN43_005855).
* N-Acetyl-L-glutamate <=> N-Acetyl-L-glutamate 5-phosphate. ATP + N-Acetyl-L-glutamate <=> ADP + N-Acetyl-L-glutamate 5-phosphate (R02649, EC 2.7.2.8). Catalysed by acetylglutamate kinase: argB (HYN43_011620).
* Uroporphyrinogen I <=> Coproporphyrinogen I. Uroporphyrinogen I <=> Coproporphyrinogen I + 4 CO2 (R04972, EC 4.1.1.37). Catalysed by uroporphyrinogen decarboxylase: hemE.
* Protoporphyrin <=> Magnesium protoporphyrin. ATP + Protoporphyrin + Magnesium cation + H2O <=> ADP + Orthophosphate + Magnesium protoporphyrin + 2 H+ (R03877, EC 6.6.1.1). Catalysed by magnesium chelatase subunit I: HYN43_027465.
* Heme <=> Heme O. Heme + H2O + trans,trans-Farnesyl diphosphate <=> Heme O + Diphosphate (R07411, EC 2.5.1.141). Catalysed by heme o synthase: cyoE (HYN43_027370).
* Heme O <=> Heme A. Heme O + H2O + 2 Acceptor <=> Heme A + 2 Reduced acceptor (R07412, EC 1.17.99.9). Catalysed by heme a synthase: HYN43_027365.
* 3-Phospho-D-glycerate <=> 3-Phospho-D-glyceroyl phosphate. ATP + 3-Phospho-D-glycerate <=> ADP + 3-Phospho-D-glyceroyl phosphate (R01512, EC 2.7.2.3). Catalysed by phosphoglycerate kinase: pgk (HYN43_018765).
* 3-Phospho-D-glycerate <=> 3-Phosphonooxypyruvate. 3-Phospho-D-glycerate + NAD+ <=> 3-Phosphonooxypyruvate + NADH + H+ (R01513, EC 1.1.1.95). Catalysed by D-3-phosphoglycerate dehydrogenase / 2-oxoglutarate reductase: HYN43_010780, HYN43_018180, HYN43_019965, HYN43_025780.
* L-Serine <=> Pyruvate. L-Serine <=> Pyruvate + Ammonia (R00220, EC 4.3.1.17, 4.3.1.19). Catalysed by L-serine dehydratase: HYN43_019895; threonine dehydratase: ilvA (HYN43_019105).
* O-Phospho-L-serine <=> 3-Phosphonooxypyruvate. O-Phospho-L-serine + 2-Oxoglutarate <=> 3-Phosphonooxypyruvate + L-Glutamate (R04173, EC 2.6.1.52). Catalysed by phosphoserine aminotransferase: serC (HYN43_010785).
* L-Serine <=> L-Cysteine. L-Serine + Hydrogen sulfide <=> L-Cysteine + H2O (R00891, EC 4.2.1.22). Catalysed by cystathionine beta-synthase: HYN43_005410.
* L-Serine <=> L-Cystathionine. L-Serine + L-Homocysteine <=> L-Cystathionine + H2O (R01290, EC 4.2.1.22). Catalysed by cystathionine beta-synthase: HYN43_005410.
* L-Cystathionine <=> L-Cysteine. L-Cystathionine + H2O <=> L-Cysteine + Ammonia + 2-Oxobutanoate (R01001, EC 4.4.1.1). Catalysed by cystathionine gamma-lyase: HYN43_002280.
* L-Homocysteine <=> L-Methionine. 5-Methyltetrahydrofolate + L-Homocysteine <=> Tetrahydrofolate + L-Methionine (R00946, EC 2.1.1.13). Catalysed by 5-methyltetrahydrofolate--homocysteine methyltransferase: HYN43_022790.
* 2-(2'-Methylthio)ethylmalic acid <=> 3-(2'-Methylthio)ethylmalic acid (R08620, EC 4.2.1.170). Catalysed by 3-isopropylmalate/(R)-2-methylmalate dehydratase large subunit: leuC.
* 2-Oxo-5-methylthiopentanoic acid <=> Homomethionine. 2-Oxo-5-methylthiopentanoic acid + L-Amino acid <=> Homomethionine + 2-Oxo acid (R08622, EC 2.6.1.-). Catalysed by branched-chain amino acid aminotransferase: HYN43_017510, HYN43_019950.
* L-Homocysteine <=> L-Methionine. 5-Methyltetrahydropteroyltri-L-glutamate + L-Homocysteine <=> Tetrahydropteroyltri-L-glutamate + L-Methionine (R04405, EC 2.1.1.14). Catalysed by 5-methyltetrahydropteroyltriglutamate--homocysteine methyltransferase: HYN43_009800.
* 2-Phospho-D-glycerate <=> Phosphoenolpyruvate. 2-Phospho-D-glycerate <=> Phosphoenolpyruvate + H2O (R00658, EC 4.2.1.11). Catalysed by enolase 1/2/3: HYN43_028540.
* 2-Phospho-D-glycerate <=> 3-Phospho-D-glycerate (R01518, EC 5.4.2.11, 5.4.2.12). Catalysed by 2,3-bisphosphoglycerate-dependent phosphoglycerate mutase: HYN43_009930; 2,3-bisphosphoglycerate-independent phosphoglycerate mutase: HYN43_017615.
* Ammonia <=> L-Glutamine. L-Glutamine + H2O <=> L-Glutamate + Ammonia (R00256, EC 3.5.1.2, 6.3.5.5). Catalysed by carbamoyl-phosphate synthase large subunit: HYN43_021545; carbamoyl-phosphate synthase small subunit: HYN43_028680; phosphoribosylformylglycinamidine synthase subunit PurQ / glutaminase: purQ (HYN43_020295).
* L-Proline <=> (S)-1-Pyrroline-5-carboxylate. L-Proline + NAD+ <=> (S)-1-Pyrroline-5-carboxylate + NADH + H+ (R01248, EC 1.5.1.2). Catalysed by pyrroline-5-carboxylate reductase: proC (HYN43_011625).
* L-Proline <=> (S)-1-Pyrroline-5-carboxylate. L-Proline + NADP+ <=> (S)-1-Pyrroline-5-carboxylate + NADPH + H+ (R01251, EC 1.5.1.2). Catalysed by pyrroline-5-carboxylate reductase: proC.
* L-Proline <=> (S)-1-Pyrroline-5-carboxylate. L-Proline + Quinone <=> (S)-1-Pyrroline-5-carboxylate + Hydroquinone (R01253, EC 1.5.5.2). Catalysed by proline dehydrogenase: HYN43_008630.
* ATP + Glycerol <=> ADP + sn-Glycerol 3-phosphate (R00847, EC 2.7.1.30). Catalysed by glycerol kinase: glpK (HYN43_006255).
* Links 1-Acylglycerol and Glycerol. 1-Acylglycerol + H2O <=> Glycerol + Fatty acid (R01351, EC 3.1.1.23). Catalysed by acylglycerol lipase: HYN43_029130.
* Links D-Glyceraldehyde and D-Glycerate. D-Glyceraldehyde + NAD+ + H2O <=> D-Glycerate + NADH + H+ (R01752, EC 1.2.1.3). Catalysed by aldehyde dehydrogenase (NAD+): HYN43_003120, HYN43_008665.
* CDP-diacylglycerol <=> Phosphatidylserine. CDP-diacylglycerol + L-Serine <=> CMP + Phosphatidylserine (R01800, EC 2.7.8.8). Catalysed by CDP-diacylglycerol---serine O-phosphatidyltransferase: pssA (HYN43_005155).
* Phosphatidate <=> CDP-diacylglycerol. CTP + Phosphatidate <=> Diphosphate + CDP-diacylglycerol (R01799, EC 2.7.7.41). Catalysed by phosphatidate cytidylyltransferase: HYN43_025100.
* Phosphatidate <=> 1-Acyl-sn-glycerol 3-phosphate. Phosphatidate + CoA <=> 1-Acyl-sn-glycerol 3-phosphate + Acyl-CoA (R02241, EC 2.3.1.51). Catalysed by 1-acyl-sn-glycerol-3-phosphate acyltransferase: HYN43_000920.
* Phosphatidylcholine <=> 1,2-Diacyl-sn-glycerol. Phosphatidylcholine + H2O <=> 1,2-Diacyl-sn-glycerol + Choline phosphate (R01312, EC 3.1.4.3). Catalysed by phospholipase C: HYN43_016525, HYN43_027900.
* 1,2-Diacyl-sn-glycerol <=> Phosphatidate. ATP + 1,2-Diacyl-sn-glycerol <=> ADP + Phosphatidate (R02240, EC 2.7.1.107). Catalysed by diacylglycerol kinase (ATP): HYN43_015295.
* Phosphatidylethanolamine <=> 1,2-Diacyl-sn-glycerol. Phosphatidylethanolamine + H2O <=> 1,2-Diacyl-sn-glycerol + Ethanolamine phosphate (R02052, EC 3.1.4.3). Catalysed by phospholipase C: HYN43_016525, HYN43_027900.
* ADP <=> ATP. ATP + NDP <=> ADP + Nucleoside triphosphate (R00331, EC 2.7.4.6). Catalysed by nucleoside-diphosphate kinase: HYN43_021215.
* L-Glutamate 5-semialdehyde <=> L-Glutamyl 5-phosphate. L-Glutamate 5-semialdehyde + Orthophosphate + NADP+ <=> L-Glutamyl 5-phosphate + NADPH + H+ (R03313, EC 1.2.1.41). Catalysed by glutamate-5-semialdehyde dehydrogenase: HYN43_005850.
* N-Acetyl-L-glutamate 5-semialdehyde <=> N-Acetyl-L-glutamate 5-phosphate. N-Acetyl-L-glutamate 5-semialdehyde + Orthophosphate + NADP+ <=> N-Acetyl-L-glutamate 5-phosphate + NADPH + H+ (R03443, EC 1.2.1.38). Catalysed by N-acetyl-gamma-glutamyl-phosphate reductase: HYN43_011590.
* N-Methylputrescine <=> 1-Methylpyrrolinium. N-Methylputrescine + Oxygen + H+ <=> 1-Methylpyrrolinium + Hydrogen peroxide + Ammonia (R04027, EC 1.4.3.21). Catalysed by primary-amine oxidase: HYN43_010485.
* sn-Glycerol 3-phosphate <=> Glycerone phosphate. sn-Glycerol 3-phosphate + NAD+ <=> Glycerone phosphate + NADH + H+ (R00842, EC 1.1.1.94). Catalysed by glycerol-3-phosphate dehydrogenase (NAD(P)+): HYN43_026985.
* sn-Glycerol 3-phosphate <=> Glycerone phosphate. sn-Glycerol 3-phosphate + NADP+ <=> Glycerone phosphate + NADPH + H+ (R00844, EC 1.1.1.94). Catalysed by glycerol-3-phosphate dehydrogenase (NAD(P)+): HYN43_026985.
* sn-Glycerol 3-phosphate <=> Glycerone phosphate. sn-Glycerol 3-phosphate + FAD <=> Glycerone phosphate + FADH2 (R00848, EC 1.1.5.3). Catalysed by glycerol-3-phosphate dehydrogenase: HYN43_006260.
* sn-Glycerol 3-phosphate <=> 1-Acyl-sn-glycerol 3-phosphate. Acyl phosphate + sn-Glycerol 3-phosphate <=> 1-Acyl-sn-glycerol 3-phosphate + Orthophosphate (R12241, EC 2.3.1.275). Catalysed by acyl phosphate:glycerol-3-phosphate acyltransferase: plsY (HYN43_017600).
* D-Ribulose 5-phosphate <=> D-Xylulose 5-phosphate (R01529, EC 5.1.3.1). Catalysed by ribulose-phosphate 3-epimerase: HYN43_010790.
* 2-Polyprenyl-6-methoxy-1,4-benzoquinone <=> 2-Polyprenyl-3-methyl-6-methoxy-1,4-benzoquinone. 2-Polyprenyl-6-methoxy-1,4-benzoquinone + S-Adenosyl-L-methionine <=> 2-Polyprenyl-3-methyl-6-methoxy-1,4-benzoquinone + S-Adenosyl-L-homocysteine (R08774). Catalysed by demethylmenaquinone methyltransferase / 2-methoxy-6-polyprenyl-1,4-benzoquinol methylase: ubiE.
* D-Fructose 6-phosphate <=> D-Fructose 1,6-bisphosphate. ATP + D-Fructose 6-phosphate <=> ADP + D-Fructose 1,6-bisphosphate (R00756, EC 2.7.1.11). Catalysed by 6-phosphofructokinase 1: pfkA (HYN43_016580), pfkA (HYN43_025235).
* D-Fructose 1,6-bisphosphate <=> Glycerone phosphate + D-Glyceraldehyde 3-phosphate (R01068, EC 4.1.2.13). Catalysed by fructose-bisphosphate aldolase, class I: HYN43_006165, HYN43_008780; fructose-bisphosphate aldolase, class II: HYN43_010875.
